Purine synthesis in Bacillus cereus HuB5 5
Subsystem of AGORA2 Bacillus cereus HuB5 5, a genome-scale metabolic model of Bacillus cereus HuB5 5, version 2.01. It holds 11 reactions and 14 genes.

1. adenylsuccinate lyase, EC 4.3.2.2
   N6-(1,2-Dicarboxyethyl)-AMP <-> AMP + Fumarate  (cytosol)
   Genes: (WP_000610752.1 or IGO_RS01065) or (WP_000610752.1 or IGO_RS01065)

2. adenylosuccinate lyase, EC 4.3.2.2
   (S)-2-[5-Amino-1-(5-phospho-D-ribosyl)imidazole-4-carboxamido]succinate <-> 5-Amino-1-(5-Phospho-D-ribosyl)imidazole-4-carboxamide + Fumarate  (cytosol)
   Genes: (IGO_RS01065 or WP_000610752.1) or (IGO_RS01065 or WP_000610752.1)

3. Phosphoribosylaminoimidazolecarboxamide Formyltransferase, EC 2.1.2.3
   10-Formyltetrahydrofolate + 5-Amino-1-(5-Phospho-D-ribosyl)imidazole-4-carboxamide <-> 5-Formamido-1-(5-phospho-D-ribosyl)imidazole-4-carboxamide + 5,6,7,8-Tetrahydrofolate  (cytosol)
   Genes: 1053212.3.204_12.peg

4. IMP Cyclohydrolase, EC 2.1.2.3, 3.5.4.10
   H2O + IMP <-> 5-Formamido-1-(5-phospho-D-ribosyl)imidazole-4-carboxamide  (cytosol)
   Genes: 1053212.3.204_12.peg

5. Glutamine Phosphoribosyldiphosphate Amidotransferase, EC 2.4.2.14
   L-glutamine + H2O + 5-Phospho-alpha-D-ribose 1-diphosphate -> L-glutamate + Diphosphate + 5-Phospho-beta-D-ribosylamine  (cytosol)
   Genes: 1053212.3.201.peg

6. phosphoribosylglycinamide synthetase, EC 6.3.4.13
   ATP + Glycine + 5-Phospho-beta-D-ribosylamine -> ADP + N1-(5-Phospho-D-ribosyl)glycinamide + H+ + phosphate  (cytosol)
   Genes: 1053212.3.205.peg

7. phosphoribosylglycinamide formyltransferase, irreversible, EC 2.1.2.2
   10-Formyltetrahydrofolate + N1-(5-Phospho-D-ribosyl)glycinamide -> N2-Formyl-N1-(5-phospho-D-ribosyl)glycinamide + H+ + 5,6,7,8-Tetrahydrofolate  (cytosol)
   Genes: 1053212.3.203_3.peg

8. Phosphoribosylformylglycinamidine Synthase, EC 6.3.5.3
   ATP + N2-Formyl-N1-(5-phospho-D-ribosyl)glycinamide + L-glutamine + H2O -> ADP + 2-(Formamido)-N1-(5-phospho-D-ribosyl)acetamidine + L-glutamate + H+ + phosphate  (cytosol)
   Genes: 1053212.3.198_7.peg or 1053212.3.199_6.peg or 1053212.3.200_5.peg

9. phosphoribosylaminoimidazole synthase, EC 6.3.3.1
   ATP + 2-(Formamido)-N1-(5-phospho-D-ribosyl)acetamidine -> ADP + 5-amino-1-(5-phospho-D-ribosyl)imidazole + 2 H+ + phosphate  (cytosol)
   Genes: 1053212.3.202_8.peg

10. Phosphoribosylaminoimidazole carboxylase, EC 4.1.1.21
   5-amino-1-(5-phospho-D-ribosyl)imidazole + ATP + Bicarbonate -> 5-amino-1-(5-phospho-D-ribosyl)imidazole-4-carboxylate + ADP + H+ + phosphate  (cytosol)
   Genes: 1053212.3.194_22.peg or 1053212.3.195_9.peg

11. phosphoribosylaminoimidazolesuccinocarboxamide synthase, EC 6.3.2.6
   5-amino-1-(5-phospho-D-ribosyl)imidazole-4-carboxylate + L-aspartate + ATP -> (S)-2-[5-Amino-1-(5-phospho-D-ribosyl)imidazole-4-carboxamido]succinate + ADP + H+ + phosphate  (cytosol)
   Genes: 1053212.3.197_10.peg or 1053212.3.5431_10.peg

Genes: WP_000610752.1, IGO_RS01065, 1053212.3.204_12.peg, 1053212.3.194_22.peg, 1053212.3.195_9.peg, 1053212.3.203_3.peg, 1053212.3.201.peg, 1053212.3.205.peg, 1053212.3.202_8.peg, 1053212.3.197_10.peg, 1053212.3.5431_10.peg, 1053212.3.198_7.peg, 1053212.3.199_6.peg, 1053212.3.200_5.peg